A KEGG organism pathway
Organism: Acetilactobacillus jinshanensis (Prokaryotes > Bacteria > Bacilli > Acetilactobacillus) (part 2 of 3)
Projected from a reference pathway through KEGG orthologs, so not all of it need apply to this organism.

## Reaction sequence 14 (genes listed for only part of it)
Step 2: Xanthosine 5'-phosphate <=> GMP. ATP + Xanthosine 5'-phosphate + Ammonia <=> AMP + Diphosphate + GMP (R01230, EC 6.3.5.2). Catalysed by GMP synthase (glutamine-hydrolysing): ELX58_03740. Alternatively: ATP + Xanthosine 5'-phosphate + L-Glutamine + H2O <=> AMP + Diphosphate + GMP + L-Glutamate (R01231, EC 6.3.5.2). Catalysed by GMP synthase (glutamine-hydrolysing): ELX58_03740.
Step 3: GMP <=> GDP. ATP + GMP <=> ADP + GDP (R00332, EC 2.7.4.8). Catalysed by guanylate kinase: ELX58_05680.
Step 4: GDP <=> GTP. Reaction R00330. No gene is listed for this step.

## Reaction sequence 15 (genes listed for only part of it)
Step 1: ADP <=> dADP. dADP + Thioredoxin disulfide + H2O <=> Thioredoxin + ADP (R02017, EC 1.17.4.1). Catalysed by ribonucleoside-diphosphate reductase alpha chain: nrdE (ELX58_06970); ribonucleoside-diphosphate reductase beta chain: nrdF (ELX58_06975).
Step 2: dADP <=> dATP. Reaction R01137. No gene is listed for this step.
Step 3: New starting compound: GDP <=> dGDP. dGDP + Thioredoxin disulfide + H2O <=> GDP + Thioredoxin (R02019, EC 1.17.4.1). Catalysed by ribonucleoside-diphosphate reductase alpha chain: nrdE; ribonucleoside-diphosphate reductase beta chain: nrdF.
Step 4: dGDP <=> dGTP. Reaction R01857. No gene is listed for this step.
Step 5: New starting compound: CDP <=> dCDP. dCDP + Thioredoxin disulfide + H2O <=> Thioredoxin + CDP (R02024, EC 1.17.4.1). Catalysed by ribonucleoside-diphosphate reductase alpha chain: nrdE; ribonucleoside-diphosphate reductase beta chain: nrdF.
Step 6: dCDP <=> dCTP. Reaction R02326. No gene is listed for this step.
Step 7: New starting compound: UDP <=> dUDP. dUDP + Thioredoxin disulfide + H2O <=> Thioredoxin + UDP (R02018, EC 1.17.4.1). Catalysed by ribonucleoside-diphosphate reductase alpha chain: nrdE; ribonucleoside-diphosphate reductase beta chain: nrdF.
Step 8: dUDP <=> dUTP. Reaction R02331. No gene is listed for this step.

## Reaction sequence 16 (genes listed for only part of it)
Step 1: Acetyl-CoA <=> Acetoacetyl-CoA. Reaction R00238. No gene is listed for this step.
Step 2: Acetoacetyl-CoA + Acetyl-CoA <=> (S)-3-Hydroxy-3-methylglutaryl-CoA. Reaction R01978. No gene is listed for this step.
Step 3: (S)-3-Hydroxy-3-methylglutaryl-CoA <=> (R)-Mevalonate. Reaction R02082. No gene is listed for this step.
Step 4: (R)-Mevalonate <=> (R)-5-Phosphomevalonate. ATP + (R)-Mevalonate <=> ADP + (R)-5-Phosphomevalonate (R02245, EC 2.7.1.36). Catalysed by mevalonate kinase: mvk (ELX58_05290).
Step 5: (R)-5-Phosphomevalonate <=> (R)-5-Diphosphomevalonate. ATP + (R)-5-Phosphomevalonate <=> ADP + (R)-5-Diphosphomevalonate (R03245, EC 2.7.4.2). Catalysed by phosphomevalonate kinase: ELX58_05300.
Step 6: (R)-5-Diphosphomevalonate <=> Isopentenyl diphosphate. ATP + (R)-5-Diphosphomevalonate <=> ADP + Orthophosphate + Isopentenyl diphosphate + CO2 (R01121, EC 4.1.1.33). Catalysed by diphosphomevalonate decarboxylase: mvaD (ELX58_05295).
Step 7: Isopentenyl diphosphate <=> Dimethylallyl diphosphate (R01123, EC 5.3.3.2). Catalysed by isopentenyl-diphosphate Delta-isomerase: ELX58_05305.

## Reaction sequence 17 (genes listed for only part of it)
Step 1: UDP <=> dUDP. Reaction R02018 (nrdE, nrdF), as in step 7 of reaction sequence 15.
Step 2: dUDP <=> dUTP. Reaction R02331. No gene is listed for this step.
Step 3: dUTP <=> dUMP. dUTP + H2O <=> dUMP + Diphosphate (R02100, EC 3.6.1.23). Catalysed by dUTP diphosphatase: ELX58_07055.
Step 4: dUMP <=> dTMP. dUMP + 5,10-Methylenetetrahydrofolate <=> Dihydrofolate + dTMP (R02101, EC 2.1.1.45). Catalysed by thymidylate synthase: ELX58_02370.
Step 5: dTMP <=> dTDP. ATP + dTMP <=> ADP + dTDP (R02094, EC 2.7.4.9). Catalysed by dTMP kinase: ELX58_06935.
Step 6: dTDP <=> dTTP. Reaction R02093. No gene is listed for this step.

## Reaction sequence 18 (genes listed for only part of it)
Step 1: IMP <=> N6-(1,2-Dicarboxyethyl)-AMP. GTP + IMP + L-Aspartate <=> GDP + Orthophosphate + N6-(1,2-Dicarboxyethyl)-AMP (R01135, EC 6.3.4.4). Catalysed by adenylosuccinate synthase: ELX58_05050.
Step 2: N6-(1,2-Dicarboxyethyl)-AMP <=> AMP. N6-(1,2-Dicarboxyethyl)-AMP <=> Fumarate + AMP (R01083, EC 4.3.2.2). Catalysed by adenylosuccinate lyase: purB (ELX58_05055).
Step 3: AMP <=> ADP. ATP + AMP <=> 2 ADP (R00127, EC 2.7.4.3). Catalysed by adenylate kinase: ELX58_01415.
Step 4: ADP <=> ATP. Reaction R00331. No gene is listed for this step.

## Reaction sequence 19 (genes listed for only part of it)
Step 1: UMP <=> UDP. ATP + UMP <=> ADP + UDP (R00158, EC 2.7.4.22). Catalysed by uridylate kinase: ELX58_02010.
Step 2: UDP <=> UTP. Reaction R00156. No gene is listed for this step.
Step 3: UTP <=> CTP. ATP + UTP + Ammonia <=> ADP + Orthophosphate + CTP (R00571, EC 6.3.4.2). Catalysed by CTP synthase: ELX58_07215. Alternatively: ATP + UTP + L-Glutamine + H2O <=> ADP + Orthophosphate + CTP + L-Glutamate (R00573, EC 6.3.4.2). Catalysed by CTP synthase: ELX58_07215.
Step 4: CTP <=> CDP. Reaction R00570. No gene is listed for this step.

## Reaction sequence 20 (genes listed for only part of it)
Step 1: L-Methionine <=> S-Adenosyl-L-methionine. Orthophosphate + Diphosphate + S-Adenosyl-L-methionine <=> ATP + L-Methionine + H2O (R00177, EC 2.5.1.6). Catalysed by S-adenosylmethionine synthetase: ELX58_06140.
Step 2: S-Adenosyl-L-methionine <=> S-Adenosyl-L-homocysteine. Reaction R10404. No gene is listed for this step.
Step 3: S-Adenosyl-L-homocysteine <=> S-Ribosyl-L-homocysteine. S-Adenosyl-L-homocysteine + H2O <=> S-Ribosyl-L-homocysteine + Adenine (R00194, EC 3.2.2.9). Catalysed by adenosylhomocysteine nucleosidase: ELX58_01800.
Step 4: S-Ribosyl-L-homocysteine <=> L-Homocysteine. S-Ribosyl-L-homocysteine <=> (S)-4,5-Dihydroxypentane-2,3-dione + L-Homocysteine (R01291, EC 4.4.1.21). Catalysed by S-ribosylhomocysteine lyase: ELX58_04630, ELX58_04635.
Step 5: L-Homocysteine <=> L-Cystathionine. Reaction R10305. No gene is listed for this step.
Step 6: L-Cystathionine <=> L-Cysteine. Reaction R01001. No gene is listed for this step.

## Reaction sequence 21 (genes listed for only part of it)
Step 1: Ammonia <=> L-Glutamine. ATP + L-Glutamate + Ammonia <=> ADP + Orthophosphate + L-Glutamine (R00253, EC 6.3.1.2). Catalysed by glutamine synthetase: glnA (ELX58_03895), glnA (ELX58_05765).
Step 2: L-Glutamine <=> Carbamoyl phosphate. 2 ATP + L-Glutamine + HCO3- + H2O <=> 2 ADP + Orthophosphate + L-Glutamate + Carbamoyl phosphate (R00575, EC 6.3.5.5). Catalysed by carbamoyl-phosphate synthase large subunit: ELX58_05205; carbamoyl-phosphate synthase small subunit: ELX58_05210.
Step 3: Carbamoyl phosphate <=> L-Citrulline. Carbamoyl phosphate + L-Ornithine <=> Orthophosphate + L-Citrulline (R01398, EC 2.1.3.3). Catalysed by ornithine carbamoyltransferase: argF (ELX58_03555).
Step 4: L-Citrulline <=> N-(L-Arginino)succinate. Reaction R01954. No gene is listed for this step.
Step 5: N-(L-Arginino)succinate <=> L-Arginine. Reaction R01086. No gene is listed for this step.
Step 6: L-Arginine <=> CO2 + Ammonia. Reaction R13308. No gene is listed for this step.

## Reaction sequence 22 (genes listed for only part of it)
Step 1: Chorismate <=> Prephenate (R01715, EC 5.4.99.5). Catalysed by chorismate mutase: ELX58_07345.
Step 2: Prephenate <=> 3-(4-Hydroxyphenyl)pyruvate. Prephenate + NAD+ <=> 3-(4-Hydroxyphenyl)pyruvate + CO2 + NADH + H+ (R01728, EC 1.3.1.12). Catalysed by prephenate dehydrogenase: ELX58_04025.
Step 3: 3-(4-Hydroxyphenyl)pyruvate <=> L-Tyrosine. Reaction R00734. No gene is listed for this step.

## Further reactions
* Catechol <=> 2-Hydroxymuconate semialdehyde. Catechol + Oxygen <=> 2-Hydroxymuconate semialdehyde (R00816, EC 1.13.11.2). Catalysed by catechol 2,3-dioxygenase: ELX58_06650.
* 4-Methylcatechol <=> 2-Hydroxy-5-methyl-cis,cis-muconic semialdehyde. 4-Methylcatechol + Oxygen <=> 2-Hydroxy-5-methyl-cis,cis-muconic semialdehyde (R05295, EC 1.13.11.2). Catalysed by catechol 2,3-dioxygenase: ELX58_06650.
* Phosphoenolpyruvate <=> Oxaloacetate. Orthophosphate + Oxaloacetate <=> H2O + Phosphoenolpyruvate + CO2 (R00345, EC 4.1.1.31). Catalysed by phosphoenolpyruvate carboxylase: ppcA (ELX58_02735).
* Dihydropteroate <=> Dihydrofolate. ATP + Dihydropteroate + L-Glutamate <=> ADP + Orthophosphate + Dihydrofolate (R02237, EC 6.3.2.12, 6.3.2.17). Catalysed by dihydrofolate synthase / folylpolyglutamate synthase: ELX58_06490.
* Dihydrofolate <=> Tetrahydrofolate. Tetrahydrofolate + NAD+ <=> Dihydrofolate + NADH + H+ (R00936, EC 1.5.1.3). Catalysed by dihydrofolate reductase: ELX58_02375.
* Dihydrofolate <=> Tetrahydrofolate. Tetrahydrofolate + NADP+ <=> Dihydrofolate + NADPH + H+ (R00939, EC 1.5.1.3). Catalysed by dihydrofolate reductase: ELX58_02375.
* 5'-Methylthioadenosine <=> 5-Methylthio-D-ribose. 5'-Methylthioadenosine + H2O <=> Adenine + 5-Methylthio-D-ribose (R01401, EC 3.2.2.9). Catalysed by adenosylhomocysteine nucleosidase: ELX58_01800.
* Aminoimidazole ribotide <=> 5-Carboxyamino-1-(5-phospho-D-ribosyl)imidazole. ATP + Aminoimidazole ribotide + HCO3- <=> ADP + Orthophosphate + 5-Carboxyamino-1-(5-phospho-D-ribosyl)imidazole (R07404, EC 6.3.4.18). Catalysed by 5-(carboxyamino)imidazole ribonucleotide synthase: ELX58_01485.
* 1-(5'-Phosphoribosyl)-5-amino-4-(N-succinocarboxamide)-imidazole <=> 1-(5'-Phosphoribosyl)-5-amino-4-imidazolecarboxamide. 1-(5'-Phosphoribosyl)-5-amino-4-(N-succinocarboxamide)-imidazole <=> Fumarate + 1-(5'-Phosphoribosyl)-5-amino-4-imidazolecarboxamide (R04559, EC 4.3.2.2). Catalysed by adenylosuccinate lyase: purB.
* 5-Oxopentanoate <=> Glutarate. 5-Oxopentanoate + NAD+ + H2O <=> Glutarate + NADH + H+ (R02401, EC 1.2.1.20). Catalysed by succinate-semialdehyde dehydrogenase / glutarate-semialdehyde dehydrogenase: ELX58_03695.
* D-Glycerate <=> 2-Phospho-D-glycerate. D-Glycerate + ATP <=> 2-Phospho-D-glycerate + ADP (R08572, EC 2.7.1.165). Catalysed by glycerate 2-kinase: ELX58_00310.
* L-Glutamate <=> L-Glutamyl-tRNA(Glu). tRNA(Glu) + L-Glutamate + ATP <=> L-Glutamyl-tRNA(Glu) + Diphosphate + AMP (R05578, EC 6.1.1.24). Catalysed by nondiscriminating glutamyl-tRNA synthetase: ELX58_07045.
* 5-Amino-6-(5'-phospho-D-ribitylamino)uracil <=> 5-Amino-6-(1-D-ribitylamino)uracil. 5-Amino-6-(5'-phospho-D-ribitylamino)uracil + H2O <=> 5-Amino-6-(1-D-ribitylamino)uracil + Orthophosphate (R07280, EC 3.1.3.104). Catalysed by 5-amino-6-(5-phospho-D-ribitylamino)uracil phosphatase: ELX58_05315.
* Riboflavin <=> FMN. ATP + Riboflavin <=> ADP + FMN (R00549, EC 2.7.1.26). Catalysed by riboflavin kinase / FMN adenylyltransferase: ribF (ELX58_02085).
* FMN <=> FAD. ATP + FMN <=> Diphosphate + FAD (R00161, EC 2.7.7.2). Catalysed by riboflavin kinase / FMN adenylyltransferase: ribF.
* Adenylyl-[sulfur-carrier protein] <=> Thiocarboxy-[sulfur-carrier protein]. [Enzyme]-S-sulfanylcysteine + Adenylyl-[sulfur-carrier protein] + Reduced acceptor <=> AMP + Thiocarboxy-[sulfur-carrier protein] + [Enzyme]-cysteine + Acceptor (R07461, EC 2.8.1.4). Catalysed by tRNA uracil 4-sulfurtransferase: thiI (ELX58_06500).
* 4-Amino-2-methyl-5-(phosphooxymethyl)pyrimidine <=> 4-Amino-5-hydroxymethyl-2-methylpyrimidine diphosphate. ATP + 4-Amino-2-methyl-5-(phosphooxymethyl)pyrimidine <=> ADP + 4-Amino-5-hydroxymethyl-2-methylpyrimidine diphosphate (R04509, EC 2.7.4.7). Catalysed by hydroxymethylpyrimidine/phosphomethylpyrimidine kinase: thiD (ELX58_00865), thiD (ELX58_02825).
* D-Xylulose <=> D-Xylulose 5-phosphate. ATP + D-Xylulose <=> ADP + D-Xylulose 5-phosphate (R01639, EC 2.7.1.17). Catalysed by xylulokinase: xylB (ELX58_04580).
* L-Homoserine <=> O-Phospho-L-homoserine. ATP + L-Homoserine <=> ADP + O-Phospho-L-homoserine (R01771, EC 2.7.1.39). Catalysed by homoserine kinase: ELX58_00735.
* 4-Methylbenzyl alcohol <=> p-Tolualdehyde. 4-Methylbenzyl alcohol + NAD+ <=> p-Tolualdehyde + NADH + H+ (R05282, EC 1.1.1.90). Catalysed by aryl-alcohol dehydrogenase: ELX58_03700.
* 2-Methylbenzyl alcohol <=> 2-Methylbenzaldehyde. 2-Methylbenzyl alcohol + NAD+ <=> 2-Methylbenzaldehyde + NADH + H+ (R05348, EC 1.1.1.90). Catalysed by aryl-alcohol dehydrogenase: ELX58_03700.
* 3-Methylbenzyl alcohol <=> 3-Methylbenzaldehyde. 3-Methylbenzyl alcohol + NAD+ <=> 3-Methylbenzaldehyde + NADH + H+ (R05347, EC 1.1.1.90). Catalysed by aryl-alcohol dehydrogenase: ELX58_03700.
* Nicotinate D-ribonucleotide <=> Deamino-NAD+. ATP + Nicotinate D-ribonucleotide <=> Diphosphate + Deamino-NAD+ (R03005, EC 2.7.7.18). Catalysed by nicotinate-nucleotide adenylyltransferase: ELX58_05890.
* Deamino-NAD+ <=> NAD+. ATP + Deamino-NAD+ + Ammonia <=> AMP + Diphosphate + NAD+ (R00189, EC 6.3.1.5). Catalysed by NAD+ synthase: ELX58_00720.
* D-Fructose 6-phosphate <=> D-Mannose 6-phosphate. D-Mannose 6-phosphate <=> D-Fructose 6-phosphate (R00772, EC 5.3.1.8). Catalysed by mannose-6-phosphate isomerase: ELX58_03110.
* Anthraniloyl-CoA <=> 2-Methylquinolin-4-ol. Anthraniloyl-CoA + 2 Malonyl-CoA <=> 2-Methylquinolin-4-ol + 3 CO2 + 3 CoA (R12049, EC 2.3.1.-). Catalysed by acyl carrier protein: ELX58_00510, acpP (ELX58_05610).
* 2-Dehydropantoate <=> (R)-Pantoate. (R)-Pantoate + NADP+ <=> 2-Dehydropantoate + NADPH + H+ (R02472, EC 1.1.1.169). Catalysed by 2-dehydropantoate 2-reductase: ELX58_04640.
* Acetyl phosphate <=> Acetyl-CoA. Acetyl-CoA + Orthophosphate <=> CoA + Acetyl phosphate (R00230, EC 2.3.1.8). Catalysed by phosphate acetyltransferase: pta (ELX58_06725).
* Thiamin monophosphate <=> Thiamine. Thiamin monophosphate + H2O <=> Thiamine + Orthophosphate (R02135, EC 3.1.3.100). Catalysed by ribosome biogenesis GTPase / thiamine phosphate phosphatase: rsgA (ELX58_05650).
* Thiamine <=> Thiamin diphosphate. ATP + Thiamine <=> AMP + Thiamin diphosphate (R00619, EC 2.7.6.2). Catalysed by thiamine pyrophosphokinase: ELX58_05640.
* Decaprenol phosphate + UDP-N-acetyl-D-glucosamine <=> GlcNAc-pyrophosphoryldecaprenol. UDP-N-acetyl-D-glucosamine + Decaprenol phosphate <=> UMP + GlcNAc-pyrophosphoryldecaprenol (R12075, EC 2.7.8.35). Catalysed by UDP-GlcNAc:undecaprenyl-phosphate/decaprenyl-phosphate GlcNAc-1-phosphate transferase: ELX58_06860.
* (S)-1-Pyrroline-5-carboxylate <=> L-Proline. L-Proline + NADP+ <=> (S)-1-Pyrroline-5-carboxylate + NADPH + H+ (R01251, EC 1.5.1.2). Catalysed by pyrroline-5-carboxylate reductase: proC (ELX58_04975).
* UDP-alpha-D-galactose <=> UDP-glucose. UDP-glucose <=> UDP-alpha-D-galactose (R00291, EC 5.1.3.2). Catalysed by UDP-glucose 4-epimerase: galE (ELX58_00190), galE (ELX58_04240).
* 1-Acyl-sn-glycerol 3-phosphate <=> Phosphatidate. Phosphatidate + CoA <=> 1-Acyl-sn-glycerol 3-phosphate + Acyl-CoA (R02241, EC 2.3.1.51). Catalysed by 1-acyl-sn-glycerol-3-phosphate acyltransferase: ELX58_01985.
* (S)-1-Pyrroline-5-carboxylate <=> L-Proline. L-Proline + NAD+ <=> (S)-1-Pyrroline-5-carboxylate + NADH + H+ (R01248, EC 1.5.1.2). Catalysed by pyrroline-5-carboxylate reductase: proC.
* 4-Amino-5-hydroxymethyl-2-methylpyrimidine <=> 4-Amino-2-methyl-5-(phosphooxymethyl)pyrimidine. ATP + 4-Amino-5-hydroxymethyl-2-methylpyrimidine <=> ADP + 4-Amino-2-methyl-5-(phosphooxymethyl)pyrimidine (R03471, EC 2.7.1.49). Catalysed by hydroxymethylpyrimidine/phosphomethylpyrimidine kinase: thiD.
* 3-Phospho-D-glycerate <=> 3-Phosphonooxypyruvate. 3-Phospho-D-glycerate + NAD+ <=> 3-Phosphonooxypyruvate + NADH + H+ (R01513, EC 1.1.1.95). Catalysed by D-3-phosphoglycerate dehydrogenase / 2-oxoglutarate reductase: ELX58_00640.
* Succinate semialdehyde <=> Succinate. Succinate semialdehyde + NAD+ + H2O <=> Succinate + NADH + H+ (R00713, EC 1.2.1.16). Catalysed by succinate-semialdehyde dehydrogenase / glutarate-semialdehyde dehydrogenase: ELX58_03695.
* Succinate semialdehyde <=> Succinate. Succinate semialdehyde + NADP+ + H2O <=> Succinate + NADPH + H+ (R00714, EC 1.2.1.16, 1.2.1.79). Catalysed by succinate-semialdehyde dehydrogenase / glutarate-semialdehyde dehydrogenase: ELX58_03695.
* Benzyl alcohol <=> Benzaldehyde. Benzyl alcohol + NAD+ <=> Benzaldehyde + NADH + H+ (R01763, EC 1.1.1.90). Catalysed by aryl-alcohol dehydrogenase: ELX58_03700.
* Phosphatidate <=> CDP-diacylglycerol. CTP + Phosphatidate <=> Diphosphate + CDP-diacylglycerol (R01799, EC 2.7.7.41). Catalysed by phosphatidate cytidylyltransferase: ELX58_02030.
* D-Glucose 1-phosphate <=> D-Glucose 6-phosphate (R08639, EC 5.4.2.2). Catalysed by phosphoglucomutase: ELX58_00495.
* UDP-N-acetyl-alpha-D-glucosamine <=> UDP-N-acetyl-D-mannosamine (R00420, EC 5.1.3.14). Catalysed by UDP-N-acetylglucosamine 2-epimerase (non-hydrolysing): ELX58_01560.
* D-Ribose 5-phosphate <=> 5-Phospho-alpha-D-ribose 1-diphosphate. ATP + D-Ribose 5-phosphate <=> AMP + 5-Phospho-alpha-D-ribose 1-diphosphate (R01049, EC 2.7.6.1). Catalysed by ribose-phosphate pyrophosphokinase: ELX58_07235.
* Malonyl-[acyl-carrier protein] + Hexadecanoyl-[acp] <=> 3-Oxostearoyl-[acp]. Hexadecanoyl-[acp] + Malonyl-[acyl-carrier protein] <=> 3-Oxostearoyl-[acp] + Acyl-carrier protein + CO2 (R07762, EC 2.3.1.179). Catalysed by 3-oxoacyl-[acyl-carrier-protein] synthase II: fabF.
* 3-Oxostearoyl-[acp] <=> (3R)-3-Hydroxyoctadecanoyl-[acyl-carrier protein]. 3-Oxostearoyl-[acp] + NADPH + H+ <=> (3R)-3-Hydroxyoctadecanoyl-[acyl-carrier protein] + NADP+ (R07763, EC 1.1.1.100). Catalysed by 3-oxoacyl-[acyl-carrier protein] reductase: ELX58_00520.
* (3R)-3-Hydroxyoctadecanoyl-[acyl-carrier protein] <=> (2E)-Octadecenoyl-[acp]. (3R)-3-Hydroxyoctadecanoyl-[acyl-carrier protein] <=> (2E)-Octadecenoyl-[acp] + H2O (R07764, EC 2.3.1.-, 4.2.1.-). Catalysed by 3-hydroxyacyl-[acyl-carrier-protein] dehydratase: ELX58_00530, fabZ.
* (2E)-Octadecenoyl-[acp] <=> Octadecanoyl-[acyl-carrier protein]. (2E)-Octadecenoyl-[acp] + NADH + H+ <=> Octadecanoyl-[acyl-carrier protein] + NAD+ (R07765, EC 1.3.1.9). Catalysed by enoyl-[acyl-carrier protein] reductase I: fabI.
* Retinol <=> Retinal. Retinol + NAD+ <=> Retinal + NADH + H+ (R02124, EC 1.1.1.1). Catalysed by alcohol dehydrogenase, propanol-preferring: ELX58_02650.
* CoA <=> Acyl-carrier protein. CoA + Apo-[acyl-carrier protein] <=> Adenosine 3',5'-bisphosphate + Acyl-carrier protein (R01625, EC 2.7.8.-). Catalysed by 4'-phosphopantetheinyl transferase: ELX58_00555.
* Propanoyl-CoA <=> Propanoyl phosphate. Propanoyl-CoA + Orthophosphate <=> Propanoyl phosphate + CoA (R00921, EC 2.3.1.8). Catalysed by phosphate acetyltransferase: pta.
* L-Glutamate <=> L-Glutamine. L-Glutamine + H2O <=> L-Glutamate + Ammonia (R00256, EC 6.3.5.5). Catalysed by carbamoyl-phosphate synthase large subunit: ELX58_05205; carbamoyl-phosphate synthase small subunit: ELX58_05210.
* 2-Oxoglutaramate <=> 2-Oxoglutarate. 2-Oxoglutaramate + H2O <=> 2-Oxoglutarate + Ammonia (R00269, EC 3.5.1.3). Catalysed by omega-amidase: ELX58_02815.
* L-Glutamate <=> D-Glutamate (R00260, EC 5.1.1.3). Catalysed by glutamate racemase: murI (ELX58_02580).
* Ammonia <=> Carbamoyl phosphate. ATP + Ammonia + HCO3- <=> ADP + Carbamoyl phosphate + H2O (R00150, EC 2.7.2.2). Catalysed by carbamate kinase: arcC (ELX58_02745).
* L-Aspartate <=> D-Aspartate (R00491, EC 5.1.1.13). Catalysed by aspartate racemase: ELX58_06085.
* Pyruvate <=> Acetyl phosphate. Pyruvate + Orthophosphate + Oxygen <=> Acetyl phosphate + Hydrogen peroxide + CO2 (R00207, EC 1.2.3.3). Catalysed by pyruvate oxidase: spxB (ELX58_02950), spxB (ELX58_03115), spxB (ELX58_04330), spxB (ELX58_05025).
* Pyruvate <=> (S)-Lactate. (S)-Lactate + NAD+ <=> Pyruvate + NADH + H+ (R00703, EC 1.1.1.27). Catalysed by L-lactate dehydrogenase: ELX58_04080, ELX58_04950.
* Pyruvate <=> (R)-Lactate. (R)-Lactate + NAD+ <=> Pyruvate + NADH + H+ (R00704, EC 1.1.1.28). Catalysed by D-lactate dehydrogenase: ELX58_00150, ELX58_01995, ELX58_04555.
* D-Alanine <=> D-Alanyl-D-alanine. ATP + 2 D-Alanine <=> ADP + Orthophosphate + D-Alanyl-D-alanine (R01150, EC 6.3.2.4). Catalysed by D-alanine-D-alanine ligase: ELX58_06545.
* L-Cysteine + [Enzyme]-cysteine <=> [Enzyme]-S-sulfanylcysteine. [Enzyme]-cysteine + L-Cysteine <=> [Enzyme]-S-sulfanylcysteine + L-Alanine (R07460, EC 2.8.1.7). Catalysed by cysteine desulfurase: ELX58_01805, ELX58_06505.
* Phosphoenolpyruvate <=> Pyruvate. Nucleoside triphosphate + Pyruvate <=> NDP + Phosphoenolpyruvate (R02320, EC 2.7.1.40). Catalysed by pyruvate kinase: pyk.
* (S)-Malate <=> (S)-Lactate. (S)-Malate <=> (S)-Lactate + CO2 (R11074, EC 4.1.1.101). Catalysed by malolactic enzyme: ELX58_03325.
* 2-Hydroxy-6-oxoocta-2,4,7-trienoate <=> 3-Vinylcatechol. 3-Vinylcatechol + Oxygen <=> 2-Hydroxy-6-oxoocta-2,4,7-trienoate (R05404, EC 1.13.11.2). Catalysed by catechol 2,3-dioxygenase: ELX58_06650.
* D-Ribulose 5-phosphate <=> D-Ribulose. ATP + D-Ribulose <=> ADP + D-Ribulose 5-phosphate (R01526, EC 2.7.1.16). Catalysed by ribulokinase: ELX58_04585.
* GTP <=> Guanosine 3'-diphosphate 5'-triphosphate. ATP + GTP <=> AMP + Guanosine 3'-diphosphate 5'-triphosphate (R00429, EC 2.7.6.5). Catalysed by GTP diphosphokinase / guanosine-3',5'-bis(diphosphate) 3'-diphosphatase: ELX58_04215; GTP pyrophosphokinase: ELX58_01700.
* Guanosine 3'-diphosphate 5'-triphosphate <=> Guanosine 3',5'-bis(diphosphate). Guanosine 3'-diphosphate 5'-triphosphate + H2O <=> Guanosine 3',5'-bis(diphosphate) + Orthophosphate (R03409, EC 3.6.1.11, 3.6.1.40). Catalysed by exopolyphosphatase / guanosine-5'-triphosphate,3'-diphosphate pyrophosphatase: ELX58_03435, ELX58_07275.
* Guanosine 3',5'-bis(diphosphate) <=> GDP. Guanosine 3',5'-bis(diphosphate) + H2O <=> GDP + Diphosphate (R00336, EC 3.1.7.2). Catalysed by GTP diphosphokinase / guanosine-3',5'-bis(diphosphate) 3'-diphosphatase: ELX58_04215.
* GDP <=> GTP. GTP + Pyruvate <=> GDP + Phosphoenolpyruvate (R00430, EC 2.7.1.40). Catalysed by pyruvate kinase: pyk.
* Guanine <=> GMP. GMP + Diphosphate <=> Guanine + 5-Phospho-alpha-D-ribose 1-diphosphate (R01229, EC 2.4.2.8). Catalysed by hypoxanthine phosphoribosyltransferase: hpt (ELX58_05060), hpt (ELX58_07145).
* Xanthine <=> Xanthosine 5'-phosphate. Xanthosine 5'-phosphate + Diphosphate <=> Xanthine + 5-Phospho-alpha-D-ribose 1-diphosphate (R02142, EC 2.4.2.8). Catalysed by hypoxanthine phosphoribosyltransferase: hpt.
* dGTP <=> dGMP. dGTP + H2O <=> dGMP + Diphosphate (R01855, EC 3.6.1.-). Catalysed by XTP/dITP diphosphohydrolase: ELX58_06365.
* GTP <=> dGTP. GTP + Formate <=> dGTP + CO2 + H2O (R11633, EC 1.1.98.6). Catalysed by ribonucleoside-triphosphate reductase (formate): nrdD (ELX58_02890).
* Dihydrofolate <=> Folate. Dihydrofolate + NAD+ <=> Folate + NADH + H+ (R02235, EC 1.5.1.3). Catalysed by dihydrofolate reductase: ELX58_02375.
* Folate <=> Tetrahydrofolate. Tetrahydrofolate + 2 NAD+ <=> Folate + 2 NADH + 2 H+ (R00937, EC 1.5.1.3). Catalysed by dihydrofolate reductase: ELX58_02375.
* Folinic acid <=> 5,10-Methenyltetrahydrofolate. ATP + Folinic acid + H+ <=> ADP + Orthophosphate + 5,10-Methenyltetrahydrofolate (R02301, EC 6.3.3.2). Catalysed by 5-formyltetrahydrofolate cyclo-ligase: ELX58_05795.
* Tetrahydrofolate <=> 10-Formyltetrahydrofolate. L-Methionyl-tRNA + 10-Formyltetrahydrofolate <=> Tetrahydrofolate + N-Formylmethionyl-tRNA (R03940, EC 2.1.2.9). Catalysed by methionyl-tRNA formyltransferase: ELX58_05660.
* Folate <=> Tetrahydrofolate. Tetrahydrofolate + 2 NADP+ <=> Folate + 2 NADPH + 2 H+ (R00940, EC 1.5.1.3). Catalysed by dihydrofolate reductase: ELX58_02375.
* Dihydrofolate <=> Folate. Dihydrofolate + NADP+ <=> Folate + NADPH + H+ (R02236, EC 1.5.1.3). Catalysed by dihydrofolate reductase: ELX58_02375.
* P1,P4-Bis(5'-adenosyl)tetraphosphate <=> ADP. P1,P4-Bis(5'-adenosyl)tetraphosphate + H2O <=> 2 ADP (R00125, EC 3.6.1.41). Catalysed by bis(5'-nucleosyl)-tetraphosphatase (symmetrical): ELX58_05885.
* AMP <=> Adenine. AMP + Diphosphate <=> Adenine + 5-Phospho-alpha-D-ribose 1-diphosphate (R00190, EC 2.4.2.7). Catalysed by adenine phosphoribosyltransferase: ELX58_01965.
* dATP <=> dADP. dATP + Pyruvate <=> dADP + Phosphoenolpyruvate (R01138, EC 2.7.1.40). Catalysed by pyruvate kinase: pyk.
* dADP <=> dAMP. ATP + dAMP <=> ADP + dADP (R01547, EC 2.7.4.3). Catalysed by adenylate kinase: ELX58_01415.
* ATP <=> dATP. ATP + Formate <=> dATP + CO2 + H2O (R11634, EC 1.1.98.6). Catalysed by ribonucleoside-triphosphate reductase (formate): nrdD.
* L-Methionine <=> L-Methionine S-oxide. L-Methionine + Thioredoxin disulfide + H2O <=> L-Methionine S-oxide + Thioredoxin (R02025, EC 1.8.4.14). Catalysed by L-methionine (R)-S-oxide reductase: ELX58_02585.
* 1-(5'-Phosphoribosyl)-5-amino-4-imidazolecarboxamide <=> 5-Amino-4-imidazolecarboxyamide. 1-(5'-Phosphoribosyl)-5-amino-4-imidazolecarboxamide + Diphosphate <=> 5-Amino-4-imidazolecarboxyamide + 5-Phospho-alpha-D-ribose 1-diphosphate (R04378, EC 2.4.2.7). Catalysed by adenine phosphoribosyltransferase: ELX58_01965.
* Hypoxanthine <=> Adenine. Adenine + H2O <=> Hypoxanthine + Ammonia (R01244, EC 3.5.4.2). Catalysed by adenine deaminase: add (ELX58_02690).
* IMP <=> Hypoxanthine. IMP + Diphosphate <=> Hypoxanthine + 5-Phospho-alpha-D-ribose 1-diphosphate (R01132, EC 2.4.2.8). Catalysed by hypoxanthine phosphoribosyltransferase: hpt.
* Dimethylallyl diphosphate <=> tRNA containing 6-isopentenyladenosine. Dimethylallyl diphosphate + tRNA adenine <=> Diphosphate + tRNA containing 6-isopentenyladenosine (R01122, EC 2.5.1.75). Catalysed by tRNA dimethylallyltransferase: miaA (ELX58_05770).
* D-Fructose <=> D-Fructose 6-phosphate. ATP + D-Fructose <=> ADP + D-Fructose 6-phosphate (R00760, EC 2.7.1.4). Catalysed by fructokinase: ELX58_04775, ELX58_04785, ELX58_07665.
* beta-D-Glucose <=> beta-D-Glucose 6-phosphate. ATP + beta-D-Glucose <=> ADP + beta-D-Glucose 6-phosphate (R01600, EC 2.7.1.2). Catalysed by glucokinase: ELX58_05780.
* CMP <=> Cytidine. ATP + Cytidine <=> ADP + CMP (R00513, EC 2.7.1.48). Catalysed by uridine kinase: ELX58_03920, ELX58_05820.
* CMP <=> Cytidine. UTP + Cytidine <=> UDP + CMP (R00516). Catalysed by uridine kinase: ELX58_03920, ELX58_05820.
* CMP <=> Cytidine. GTP + Cytidine <=> GDP + CMP (R00517, EC 2.7.1.48). Catalysed by uridine kinase: ELX58_03920, ELX58_05820.
* CMP <=> Cytidine. dATP + Cytidine <=> dADP + CMP (R01548). Catalysed by uridine kinase: ELX58_03920, ELX58_05820.
* CMP <=> Cytidine. dGTP + Cytidine <=> dGDP + CMP (R02091). Catalysed by uridine kinase: ELX58_03920, ELX58_05820.
* CMP <=> Cytidine. dCTP + Cytidine <=> dCDP + CMP (R02371). Catalysed by uridine kinase: ELX58_03920, ELX58_05820.

Name of this pathway: Metabolic pathways - Acetilactobacillus jinshanensis
KEGG pathway lji01100
